One subsystem of Lactobacillus buchneri DSM 20057 (Tjmoutinho/Lactobacillus), a genome-scale metabolic model of Lentilactobacillus buchneri DSM 20057: 14 reactions and 12 genes.
The model file names no subsystems; reactions are grouped by the subsystem or pathway that their identifiers have in BiGG, VMH, KEGG or MetaCyc, so a group may be only a fragment of its pathway.

1. Methylthioadenosine methylthioribohydrolase, EC 3.2.2.16, 3.2.2.9
   H2O + 5-Methylthioadenosine <=> Adenine + 5-Methylthio-D-ribose  (cytosol)
   Genes: 1423728_._3_._peg_._1266 and 1423728_._3_._peg_._1266

2. S-Adenosyl-L-homocysteine homocysteinylribohydrolase, EC 3.2.2.9
   H2O + S-Adenosyl-homocysteine <=> Adenine + S-Ribosylhomocysteine  (cytosol)
   Genes: 1423728_._3_._peg_._1266 and 1423728_._3_._peg_._1266

3. Acetyl-CoA:L-homoserine O-acetyltransferase, EC 2.3.1.31
   Acetyl-CoA + L-Homoserine => CoA + O-Acetyl-L-homoserine  (cytosol)
   Genes: 1423728_._3_._peg_._2374

4. O-acetyl-L-homoserine acetate-lyase (L-homocysteine forming)
   H2S2O3 + O-Acetyl-L-homoserine + trdrd => Acetate + H+ + Sulfite + Homocysteine + trdox  (cytosol)
   Genes: 1423728_._3_._peg_._2372

5. O-Acetyl-L-homoserine succinate-lyase (adding cysteine), EC 2.5.1.48
   L-Cysteine + O-Acetyl-L-homoserine <=> Acetate + H+ + Cystathionine  (cytosol)
   Genes: 1423728_._3_._peg_._913

6. 3-sulfolactate bisulfite-lyase, EC 4.4.1.24
   3-Sulfolactate <=> Pyruvate + Sulfite  (cytosol)
   Genes: 1423728_._3_._peg_._2055

7. 5-Methyltetrahydropteroyltri-L-glutamate:L-homocysteine S-methyltransferase, EC 2.1.1.14
   Homocysteine + 5-Methyltetrahydropteroyltri-L-glutamate <=> L-Methionine + Tetrahydropteroyltri-L-glutamate  (cytosol)
   Genes: 1423728_._3_._peg_._309

8. ATP:L-methionine S-adenosyltransferase, EC 2.5.1.6
   H2O + ATP + L-Methionine => Phosphate + PPi + S-Adenosyl-L-methionine + H+  (cytosol)
   Genes: 1423728_._3_._peg_._2000

9. 2-keto-4-methylthiobutyrate transamination, EC 2.6.1.5, 2.6.1.57
   L-Glutamate + 4-methylthio 2-oxobutyrate <=> 2-Oxoglutarate + L-Methionine  (cytosol)
   Genes: 1423728_._3_._peg_._1883

10. O-acetyl-L-homoserine:hydrogen sulfide S-(3-amino-3-carboxypropyl)transferase, EC 2.5.1.49, 4.2.99.10
   H2S + O-Acetyl-L-homoserine => Acetate + Homocysteine  (cytosol)
   Genes: 1423728_._3_._peg_._2372

11. 3-Mercaptolactate:NAD+ oxidoreductase, EC 1.1.1.27
   NAD + 3-Mercaptolactate <=> NADH + H+ + Mercaptopyruvate  (cytosol)
   Genes: 1423728_._3_._peg_._1530 or 1423728_._3_._peg_._1533 or 1423728_._3_._peg_._2316

12. Succinyl-CoA:L-homoserine O-succinyltransferase, EC 2.3.1.46
   Succinyl-CoA + L-Homoserine => CoA + O-Succinyl-L-homoserine  (cytosol)
   Genes: 1423728_._3_._peg_._2371

13. O4-succinyl-L-homoserine:hydrogen sulfide S-(3-amino-3-carboxypropyl)transferase, EC 2.5.1.-, 2.5.1.48
   H2S + O-Succinyl-L-homoserine => Succinate + Homocysteine  (cytosol)
   Genes: 1423728_._3_._peg_._2372

14. O-Succinyl-L-homoserine succinate-lyase (deaminating; 2-oxobutanoate-forming), EC 2.5.1.48, 4.3.1.-
   H2O + O-Succinyl-L-homoserine => NH3 + Succinate + H+ + 2-Oxobutyrate  (cytosol)
   Genes: 1423728_._3_._peg_._913

Subsystem: Cysteine and methionine metabolism